Citric Acid Cycle in Pseudomonas putida KT2440
Subsystem of m9-EX_glc_e:2.48-EX_glcn_e:2.48-EX_fru_e:0.44Context_Model (extrevaro/e-merlin), a genome-scale metabolic model of Pseudomonas putida KT2440. It holds 9 reactions and 17 genes.
The model file names no subsystems; reactions are grouped by the subsystem or pathway that their identifiers have in BiGG, VMH, KEGG or MetaCyc, so a group may be only a fragment of its pathway.

reaction | equation | compartment | EC | gene rule | PMID
Fumarase | Fumarate + H2O <=> L-Malate | cytosol | 4.2.1.2 | PP_0897 or PP_0944 or PP_1755 | -
Malate dehydrogenase | L-Malate + NAD+ <=> H+ + NADH + Oxaloacetate | cytosol | 1.1.1.299, 1.1.1.37 | PP_0654 | -
Citrate synthase | Acetyl-CoA + H2O + Oxaloacetate => Citrate + CoA + H+ | cytosol | 2.3.3.1, 2.3.3.16, 2.3.3.3 | PP_4194 | -
Aconitase (half-reaction A, Citrate hydro-lyase) | Citrate <=> Cis-Aconitate + H2O | cytosol | 4.2.1.3 | PP_2112 or PP_2339 | -
Aconitase (half-reaction B, Isocitrate hydro-lyase) | Cis-Aconitate + H2O <=> Isocitrate | cytosol | 4.2.1.3 | PP_2112 or PP_2339 | -
Isocitrate dehydrogenase (NADP) | Isocitrate + NADP+ <=> 2-Oxoglutarate + CO2 + NADPH | cytosol | 1.1.1.42 | PP_4011 or PP_4012 | -
2-Oxogluterate dehydrogenase | 2-Oxoglutarate + CoA + NAD+ => CO2 + NADH + Succinyl-CoA | cytosol | 1.2.1.52, 1.2.4.2, 1.8.1.4 | PP_4187 and PP_4188 and PP_4189 | -
Succinyl-CoA synthetase (ADP-forming) | ATP C10H12N5O13P3 + CoA + Succinate <=> ADP C10H12N5O10P2 + Phosphate + Succinyl-CoA | cytosol | 6.2.1.5 | PP_4185 and PP_4186 | -
Malate dehydrogenase (ubiquinone 8 as acceptor) | L-Malate + Ubiquinone-8 => Oxaloacetate + Ubiquinol-8 | cytosol | - | PP_0751 or PP_1251 or PP_2925 | -